Organism: Escherichia coli K-12 MG1655
Source: ECMDB

Proteins:
1-acyl-sn-glycerol-3-phosphate acyltransferase (plsC, b3018, P26647); Acyl carrier protein (acpP, b1094, P0A6A8); CDP-diacylglycerol--glycerol-3-phosphate 3-phosphatidyltransferase (pgsA, b1912, P0ABF8); CDP-diacylglycerol--serine O-phosphatidyltransferase (pssA, b2585, P23830); Cardiolipin synthase (cls, b1249, P0A6H8); Cardiolipin synthase C (clsC, b1046, P75919); Glycerol-3-phosphate acyltransferase (plsB, b4041, P0A7A7); Glycerol-3-phosphate dehydrogenase [NAD(P)+] (gpsA, b3608, P0A6S7); Phosphatidate cytidylyltransferase (cdsA, b0175, P0ABG1); Phosphatidylglycerophosphatase A (pgpA, b0418, P18200); Phosphatidylglycerophosphatase B (pgpB, b1278, P0A924); Phosphatidylserine decarboxylase proenzyme (psd, b4160, P0A8K1); Putative cardiolipin synthase ybhO (ybhO, b0789, P0AA84)

Metabolites:
CDP-DG(15:0cyclo/16:0); CDP-DG(19:1(9Z)/18:1(9Z)); CL(15:0cyclo/16:1(9Z)/15:0cyclo/16:1(9Z)); Carbon dioxide; Coenzyme A; Cytidine monophosphate; Cytidine triphosphate; DG(15:0cyclo/16:1(9Z)/0:0); DG(19:1(9Z)/18:1(9Z)/0:0); Dihydroxyacetone phosphate; Ethanolamine; Glycerol; Glycerol 3-phosphate; Hydrogen ion; L-Serine; LPA(18:1(9Z)/0:0); NADP; NADPH; Octadecenoyl-CoA (N-C18:1CoA); PE(15:0/15:0); PG(16:1(9Z)/16:1(9Z)); PGP(16:1(9Z)/16:1(9Z)); PGP(18:1(9Z)/18:1(9Z)); PS(16:0/14:1(9Z)); PS(19:iso/18:1(9Z)); Phosphate; Pyrophosphate; Stearoyl-CoA; Water

Reactions of these enzymes among the pathway's metabolites:
1. Dihydroxyacetone phosphate + Hydrogen Ion + NADPH => NADP + Glycerol 3-phosphate; enzyme: Glycerol-3-phosphate dehydrogenase [NAD(P)+] (gpsA)
2. DG(19:1(9Z)/18:1(9Z)/0:0) + Hydrogen Ion + Cytidine triphosphate => Pyrophosphate + CDP-DG(19:1(9Z)/18:1(9Z)); enzyme: Phosphatidate cytidylyltransferase (cdsA)
3. CDP-DG(19:1(9Z)/18:1(9Z)) + Glycerol 3-phosphate => Hydrogen Ion + Cytidine monophosphate + PGP(18:1(9Z)/18:1(9Z)); enzyme: CDP-diacylglycerol--glycerol-3-phosphate 3-phosphatidyltransferase (pgsA)
4. Water + PGP(16:1(9Z)/16:1(9Z)) => Phosphate + PG(16:1(9Z)/16:1(9Z)); enzyme: Phosphatidylglycerophosphatase A (pgpA), Phosphatidylglycerophosphatase B (pgpB)
5. PS(16:0/14:1(9Z)) + Hydrogen Ion => PE(15:0/15:0) + Carbon dioxide; enzyme: Phosphatidylserine decarboxylase proenzyme (psd)

Pathway: phospholipid biosynthesis CL(15:0cyclo/16:1(9Z)/15:0cyclo/16:1(9Z)) (PW001120)